Cofactor and Prosthetic Group Biosynthesis in Desulforapulum autotrophicum HRM2
Subsystem of KBase model GCF_000020365.1, a genome-scale metabolic model of Desulforapulum autotrophicum HRM2. It holds 4 reactions and 3 genes.
The model file names no subsystems; reactions are grouped by the subsystem or pathway that their identifiers have in BiGG, VMH, KEGG or MetaCyc, so a group may be only a fragment of its pathway.

reaction | equation | compartment | EC | gene rule | PMID
2C-methyl-D-erythritol 2,4 cyclodiphosphate dehydratase | NADH + H+ + 2-C-methyl-D-erythritol2-4-cyclodiphosphate -> H2O + NAD + 1-Hydroxy-2-methyl-2-butenyl 4-diphosphate | cytosol | - | HRM2_RS06090 | -
thiazole phosphate synthesis | ATP + L-Tyrosine + L-Cysteine + 1-deoxy-D-xylulose5-phosphate -> H2O + CO2 + PPi + AMP + L-Alanine + 2 H+ + 4-Methyl-5--2-phosphoethyl-thiazole + 4-Hydroxy-benzylalcohol | cytosol | - | HRM2_RS17200 | -
Cobalt-precorrin-2 C(20)-methyltransferase | S-Adenosyl-L-methionine + 2 H+ + Cobalt-precorrin 2 <-> S-Adenosyl-homocysteine + Cobalt-precorrin 3 | cytosol | 2.1.1.151 | HRM2_RS01120 | -
S-adenosylmethione:2-demethylmenaquinone methyltransferase | S-Adenosyl-L-methionine + 2-Demethylmenaquinone 8 -> S-Adenosyl-homocysteine + H+ + Menaquinone 8 | cytosol | - | - | -

Genes: HRM2_RS06090, HRM2_RS17200, HRM2_RS01120